Amino sugar and nucleotide sugar metabolism in Methylobacterium sp. Leaf85
Subsystem of Methylobacterium_sp__Leaf85_SEED_model (roschlec/phdproject), a genome-scale metabolic model of Methylobacterium sp. Leaf85. It holds 7 reactions and 9 genes.
The model file names no subsystems; reactions are grouped by the subsystem or pathway that their identifiers have in BiGG, VMH, KEGG or MetaCyc, so a group may be only a fragment of its pathway.

1. N-Acetyl-D-glucosamine 1-phosphate 1,6-phosphomutase (rxn01505_c0), EC 5.4.2.3
   N-Acetyl-D-glucosamine 6-phosphate <=> N-Acetyl-D-glucosamine1-phosphate  (cytosol_0)
   Genes: fig|1736241.4.peg.1979

2. UTP:N-acetyl-alpha-D-glucosamine-1-phosphate uridylyltransferase (rxn00293_c0), EC 2.7.7.23
   UTP + N-Acetyl-D-glucosamine1-phosphate <=> PPi + UDP-N-acetylglucosamine  (cytosol_0)
   Genes: fig|1736241.4.peg.4689 and fig|1736241.4.peg.4689

3. UDP-N-acetyl-D-glucosamine 4-epimerase (rxn00295_c0), EC 5.1.3.2, 5.1.3.7
   UDP-N-acetylglucosamine <=> UDP-N-acetyl-D-galactosamine  (cytosol_0)
   Genes: fig|1736241.4.peg.2692 or fig|1736241.4.peg.3283 or fig|1736241.4.peg.3278 or fig|1736241.4.peg.466

4. Phosphoenolpyruvate UDP N acetyl D glucosamine 1 carboxyvinyl transferase (rxn00461_c0), EC 2.5.1.7
   UDP-N-acetylglucosamine + Phosphoenolpyruvate <=> Phosphate + UDP-N-acetylglucosamine enolpyruvate  (cytosol_0)
   Genes: fig|1736241.4.peg.4053

5. UDP-N-acetylmuramate:NADP+ oxidoreductase (rxn02285_c0), EC 1.1.1.158, 1.3.1.98
   NADP + UDP-MurNAc <=> NADPH + H+ + UDP-N-acetylglucosamine enolpyruvate  (cytosol_0)
   Genes: fig|1736241.4.peg.3513

6. Acetyl-CoA:D-glucosamine-1-phosphate N-acetyltransferase (rxn03638_c0), EC 2.3.1.157
   Acetyl-CoA + D-Glucosamine1-phosphate => CoA + H+ + N-Acetyl-D-glucosamine1-phosphate  (cytosol_0)
   Genes: fig|1736241.4.peg.4689 and fig|1736241.4.peg.4689

7. D-Glucosamine 1-phosphate 1,6-phosphomutase (rxn01485_c0), EC 5.4.2.10
   D-Glucosamine1-phosphate <=> D-Glucosamine phosphate  (cytosol_0)
   Genes: fig|1736241.4.peg.720